A KEGG organism pathway
Organism: Escherichia coli O7:K1 CE10 (Prokaryotes > Bacteria > Enterobacteria > Escherichia)
The steps and any description are KEGG's general ones. This genome's genes are matched to them by orthology.

Reactions
* Chorismate <=> Isochorismate (R01717, EC 5.4.4.2). Catalysed by isochorismate synthase: entC (CE10_0593); menaquinone-specific isochorismate synthase: menF (CE10_2649).
* Isochorismate => (2S,3S)-2,3-Dihydro-2,3-dihydroxybenzoate. Isochorismate + H2O <=> (2S,3S)-2,3-Dihydro-2,3-dihydroxybenzoate + Pyruvate (R03037, EC 3.3.2.1). Catalysed by bifunctional isochorismate lyase / aryl carrier protein: entB (CE10_0595).
* (2S,3S)-2,3-Dihydro-2,3-dihydroxybenzoate => 2,3-Dihydroxybenzoate. (2S,3S)-2,3-Dihydro-2,3-dihydroxybenzoate + NAD+ <=> 2,3-Dihydroxybenzoate + NADH + H+ (R01505, EC 1.3.1.28). Catalysed by 2,3-dihydro-2,3-dihydroxybenzoate dehydrogenase: entA (CE10_0596).
* 2,3-Dihydroxybenzoate => Enterochelin. 6 ATP + 3 2,3-Dihydroxybenzoate + 3 L-Serine <=> Enterochelin + 6 AMP + 6 Diphosphate (R07644, EC 6.3.2.14). Catalysed by bifunctional isochorismate lyase / aryl carrier protein: entB; enterobactin synthetase component D / holo-[acyl-carrier protein] synthase: entD (CE10_0581); 2,3-dihydroxybenzoate---[aryl-carrier protein] ligase: entE (CE10_0594); L-serine---[L-seryl-carrier protein] ligase: entF (CE10_0586).
* Isochorismate => Salicylate. Isochorismate <=> Salicylate + Pyruvate (R06602, EC 4.2.99.21). Catalysed by salicylate synthetase: ybtS (CE10_2256).

Other genes on the map
* /: holo-[acyl-carrier protein] synthase [EC:6.3.2.14 2.7.8.7]
* entH (CE10_0597): thioesterase required for efficient enterobactin production [K24147]
* ybtE (CE10_2265): salicyl-AMP ligase YbtE [K04783; EC 6.3.2.-]
* irp2 (CE10_2261): High-molecular-weight nonribosomal peptide/polyketide synthetase 2 [K04784]
* ybtU (CE10_2263): Thiazolinyl-S-HMWP1 reductase YbtU [K04785]
* irp1 (CE10_2262): High-molecular-weight nonribosomal peptide/polyketide synthetase 1 [K04786]

This pathway is Biosynthesis of siderophore group nonribosomal peptides - Escherichia coli O7:K1 CE10.
KEGG pathway eoc01053
Class: Metabolism > Metabolism of terpenoids and polyketides
